One subsystem of SRR9275182.asm1 (Gibbons-Lab/2021_microbiome_course_data), a genome-scale metabolic model of an organism or community that the file does not name: 3 reactions and 2 genes.
The model file names no subsystems; reactions are grouped by the subsystem or pathway that their identifiers have in BiGG, VMH, KEGG or MetaCyc, so a group may be only a fragment of its pathway.

1. UDP-N-acetylglucosamine diphosphorylase
   N-Acetyl-D-glucosamine 1-phosphate + UTP + H+ => Diphosphate + UDP-N-acetyl-D-glucosamine  (cytosol)
   Genes: k141_78_10

2. UDP-N-acetylglucosamine 1-carboxyvinyltransferase
   Phosphoenolpyruvate + UDP-N-acetyl-D-glucosamine => Phosphate + UDP-N-acetyl-3-O-(1-carboxyvinyl)-D-glucosamine  (cytosol)
   Genes: k141_1_40

3. UDP-N-acetylglucosamine-N-acetylmuramyl-(pentapeptide)pyrophosphoryl-undecaprenol N-acetylglucosamine transferase
   Undecaprenyl-diphospho-N-acetylmuramoyl-L-alanyl-gamma-D-glutamyl-L-lysyl-D-alanyl-D-alanine + UDP-N-acetyl-D-glucosamine <=> Undecaprenyl-diphospho-N-acetylmuramoyl-(N-acetylglucosamine)-L-alanyl-gamma-D-glutamyl-L-lysyl-D-alanyl-D-alanine + UDP + H+  (cytosol)

Genes: k141_1_40, k141_78_10

Subsystem: Cell Wall/Membrane/Envelope Metabolism